357544.13 (emmamglass/PATHGENN): Alanine, aspartate and glutamate metabolism
Organism: Helicobacter pylori HPAG1
14 reactions and 14 genes.
The model file names no subsystems; reactions are grouped by the subsystem or pathway that their identifiers have in BiGG, VMH, KEGG or MetaCyc, so a group may be only a fragment of its pathway.
Gene identifiers with a prefix, such as hpa:HPAG1_0053, appear to be sequence matches in KEGG and can belong to other species.

- 1-Pyrroline-5-carboxylate + 2 H2O + NADP ⇌ NADPH + L-Glutamate + H+ in the cytosol. (S)-1-Pyrroline-5-Carboxylate:Nadp+ Oxidoreductase (EC 1.5.1.12), encoded by hpa:HPAG1_0053.
- 2 H2O + NAD + 1-Pyrroline-5-carboxylate ⇌ NADH + L-Glutamate + H+ in the cytosol. 1-Pyrroline-5-Carboxylate Dehydrogenase (EC 1.5.1.12), encoded by hpa:HPAG1_0053.
- D-fructose-6-phosphate + L-Glutamine ⇌ D-Glucosamine phosphate + L-Glutamate in the cytosol. Glucosamine--Fructose-6-Phosphate Aminotransferase (Isomerizing) (EC 2.6.1.16), encoded by hpa:HPAG1_1384.
- ATP + NH3 + L-Glutamate → ADP + Phosphate + L-Glutamine + H+ in the cytosol. Glutamate-Ammonia Ligase (EC 6.3.1.2), encoded by hpa:HPAG1_0486.
- H2O + L-Glutamine → NH3 + L-Glutamate in the cytosol. GLUN (EC 3.5.1.2, 3.5.1.38, 6.3.5.4), encoded by hpa:HPAG1_1179 or hpa:HPAG1_0900 or haxi:HAALTHF_04080n.
- NADP + 2 L-Glutamate ⇌ NADPH + 2-Oxoglutarate + L-Glutamine + H+ in the cytosol. GOGAT (EC 1.4.1.13), encoded by fpe:Ferpe_2010.
- 2-Oxoglutaramate + H2O ⇌ NH3 + 2-Oxoglutarate in the cytosol. 2-Oxoglutaramate amidohydrolase (EC 3.5.1.-, 3.5.1.111, 3.5.1.3), encoded by hpyi:K750_03125.
- H2O + NADP + L-Glutamate ⇌ NADPH + NH3 + 2-Oxoglutarate + H+ in the cytosol. Glutamate Dehydrogenase 2 (EC 1.4.1.3, 1.4.1.4), encoded by fpe:Ferpe_2010 or hpa:HPAG1_1012.
- 2-Oxoglutarate + L-Aspartate ⇌ L-Glutamate + Oxaloacetate in the cytosol. 2-oxoglutarate-glutamate aminotransferase (EC 2.6.1.1), encoded by hpa:HPAG1_0655.
- 2-Oxosuccinamate + H2O ⇌ NH3 + Oxaloacetate in the cytosol. 2-Oxosuccinamate amidohydrolase (EC 3.5.1.-, 3.5.1.3), encoded by hpyi:K750_03125.
- L-Asparagine + H2O → NH3 + L-Aspartate in the cytosol. ASNN (EC 3.5.1.1, 3.5.1.38), encoded by hpa:HPAG1_0708.
- L-Aspartate ⇌ NH3 + Fumarate in the cytosol. L-Aspartate ammonia-lyase (EC 3.5.1.38, 4.3.1.1), encoded by hpa:HPAG1_0634.
- L-Alanine + Glyoxalate ⇌ Pyruvate + Glycine in the cytosol. Alanine--Glyoxylate Aminotransferase (EC 2.6.1.44), encoded by psyc:DABAL43B_1131.
- H2O + NAD + L-Alanine ⇌ NADH + NH3 + Pyruvate + H+ in the cytosol. L-Alanine:NAD+ oxidoreductase (deaminating) (EC 1.4.1.1), encoded by hpa:HPAG1_1472.

Genes: hpa:HPAG1_1179, hpa:HPAG1_0900, haxi:HAALTHF_04080n, hpa:HPAG1_0053, hpa:HPAG1_1384, hpa:HPAG1_0486, hpa:HPAG1_0708, psyc:DABAL43B_1131, hpyi:K750_03125, fpe:Ferpe_2010, hpa:HPAG1_1012, hpa:HPAG1_0655, hpa:HPAG1_1472, hpa:HPAG1_0634